One subsystem of 1262775.0 (lanl/friendlyNets), a genome-scale metabolic model of Clostridium sp. CAG:138: 3 reactions.
The model file names no subsystems; reactions are grouped by the subsystem or pathway that their identifiers have in BiGG, VMH, KEGG or MetaCyc, so a group may be only a fragment of its pathway.

reaction | equation | compartment | EC | gene rule | PMID
1,4-dihydroxy-2-naphthoate octaprenyltransferase | 1-4-Dihydroxy-2-naphthoate + Farnesylfarnesylgeraniol -> 2-Demethylmenaquinol 8 + CO2 + PPi | cytosol | 2.5.1.74 | - | -
S-adenosylmethione:2-demthylmenaquinole methyltransferase (menaquinone 8) | S-Adenosyl-L-methionine + 2-Demethylmenaquinol 8 -> S-Adenosyl-homocysteine + H+ + Menaquinol 8 | cytosol | 2.1.1.163 | - | -
5-demethylubiquinone-8 methyltransferase | S-Adenosyl-L-methionine + 2-Octaprenyl-3-methyl-5-hydroxy-6-methoxy-1,4-benzoquinone -> S-Adenosyl-homocysteine + H+ + Ubiquinol-8 | cytosol | 2.1.1.64 | - | -

Subsystem: superpathway of chorismate metabolism